Pyrimidine metabolism in an organism or community that the file does not name
Subsystem of M_xanthus_model_V5_5 (BondonMickael/M_xanthus-E_coli-Predation), a genome-scale metabolic model of an organism or community that the file does not name. It holds 64 reactions and 43 genes.
The model file names no subsystems; reactions are grouped by the subsystem or pathway that their identifiers have in BiGG, VMH, KEGG or MetaCyc, so a group may be only a fragment of its pathway.

- ATP + CMP <-> ADP + CDP in the cytosol. ATP:CMP phosphotransferase (EC 2.7.4.14, 2.7.4.25), encoded by MXAN_4037. Rhea 11603, 11601; KEGG R00512; MetaNetX MNXR97047.
- CDP + trdrd -> dCDP + H2O + trdox in the cytosol. 2'-Deoxycytidine diphosphate:oxidized-thioredoxin 2'-oxidoreductase (EC 1.17.4.1), encoded by MXAN_5058 and MXAN_5057. Rhea 28041, 28040; KEGG R02024; MetaNetX MNXR104064.
- ATP + dCDP <-> ADP + dCTP in the cytosol. ATP:dCDP phosphotransferase [c] (EC 2.7.4.6), encoded by MXAN_3543. Rhea 27679, 27681; KEGG R02326; MetaNetX MNXR101939.
- Cytidine + dCTP <-> CMP + dCDP + H+ in the cytosol. dCTP:cytidine 5'-phosphotransferase (EC 2.7.1.48), encoded by MXAN_4159. KEGG R02371; MetaNetX MNXR97200.
- ATP + dCMP <-> ADP + dCDP in the cytosol. ATP:dCMP phosphotransferase [c] (EC 2.7.4.14, 2.7.4.25), encoded by MXAN_4037. Rhea 25097, 25095; KEGG R01665; MetaNetX MNXR97053.
- dCTP + Uridine <-> dCDP + H+ + UMP in the cytosol. dCTP:uridine 5'-phosphotransferase (EC 2.7.1.48), encoded by MXAN_4159. KEGG R02327; MetaNetX MNXR97206.
- dATP + Uridine <-> dADP + H+ + UMP in the cytosol. dATP:uridine 5'-phosphotransferase (EC 2.7.1.48), encoded by MXAN_4159. KEGG R01549; MetaNetX MNXR97177.
- Cytidine + dATP <-> CMP + dADP + H+ in the cytosol. dATP:cytidine 5'-phosphotransferase (EC 2.7.1.48), encoded by MXAN_4159. KEGG R01548; MetaNetX MNXR97172.
- TTP + Uridine <-> dTDP + H+ + UMP in the cytosol. dTTP:uridine 5'-phosphotransferase (EC 2.7.1.48), encoded by MXAN_4159. KEGG R02097; MetaNetX MNXR97811, MNXR141920.
- Cytidine + TTP <-> CMP + dTDP + H+ in the cytosol. dTTP:cytidine 5'-phosphotransferase (EC 2.7.1.48), encoded by MXAN_4159. KEGG R02096; MetaNetX MNXR97808, MNXR141919.
- ATP + dTDP <-> ADP + TTP in the cytosol. ATP:dTDP phosphotransferase [c] (EC 2.7.4.6), encoded by MXAN_3543. Rhea 27685, 27683; KEGG R02093; MetaNetX MNXR141917, MNXR101937.
- ATP + dTMP + H+ <-> ADP + dTDP in the cytosol. ATP:dTMP phosphotransferase (EC 2.7.4.13, 2.7.4.9, 2.7.4.12), encoded by MXAN_3412 and MXAN_2582. Rhea 13520, 13518; KEGG R02094; MetaNetX MNXR97804.
- H2O + UMP -> Phosphate + Uridine in the cytosol. Uridine 5'-monophosphate phosphohydrolase (EC 3.1.3.5), encoded by (MXAN_4313 and MXAN_5140 and MXAN_2236 and MXAN_6266 and MXAN_5361 and MXAN_4364 and MXAN_5325 and MXAN_2470 and MXAN_2661) or MXAN_4450 or (MXAN_5759 and MXAN_6322). Rhea 29362; KEGG R00963; MetaNetX MNXR102032.
- Uridine + UTP <-> H+ + UDP + UMP in the cytosol. UTP:uridine 5'-phosphotransferase (EC 2.7.1.48), encoded by MXAN_4159. KEGG R00967; MetaNetX MNXR105177.
- UppppU + H2O <-> 2 H+ + UMP + UTP in the cytosol. P1,P4-bis(5'-uridyl)-tetraphosphate uridylohydrolase [c] (EC 3.6.1.17), encoded by MXAN_6566. KEGG R00969; MetaNetX MNXR106766, MNXR141855.
- dGTP + Uridine <-> dGDP + H+ + UMP in the cytosol. dGTP:uridine 5'-phosphotransferase (EC 2.7.1.48), encoded by MXAN_4159. KEGG R01880; MetaNetX MNXR97351.
- ATP + UMP <-> ADP + UDP in the cytosol. ATP:UMP phosphotransferase [c] (EC 2.7.4.22, 2.7.4.14, 2.7.4.4), encoded by MXAN_5342. Rhea 24401, 24403; KEGG R00158; MetaNetX MNXR105118.
- dUTP + Uridine <-> dUDP + H+ + UMP in the cytosol. dUTP:uridine 5'-phosphotransferase (EC 2.7.1.48), encoded by MXAN_4159. KEGG R02332; MetaNetX MNXR97823.
- Cytidine + dUTP <-> CMP + dUDP + H+ in the cytosol. dUTP:cytidine 5'-phosphotransferase (EC 2.7.1.48), encoded by MXAN_4159. KEGG R02372; MetaNetX MNXR97821.
- ATP + dUDP <-> ADP + dUTP in the cytosol. ATP:dUDP phosphotransferase [c] (EC 2.7.4.6), encoded by MXAN_3543. Rhea 28583, 28585; KEGG R02331; MetaNetX MNXR101938.
- dUTP + H2O -> dUMP + H+ + PPi in the cytosol. dUTP nucleotidohydrolase (EC 3.6.1.23, 3.6.1.19), encoded by MXAN_2076. Rhea 10249, 10251; KEGG R02100; MetaNetX MNXR97822.
- ATP + dUMP <-> ADP + dUDP in the cytosol. ATP:dUMP phosphotransferase [c] (EC 2.7.4.9, 2.7.4.4), encoded by MXAN_3412 and MXAN_2582. Rhea 30658, 30656; KEGG R02098; MetaNetX MNXR105160.
- dUMP + H2O -> Deoxyuridine + Phosphate in the cytosol. 2'-Deoxyuridine 5'-monophosphate phosphohydrolase [c] (EC 3.1.3.5), encoded by (MXAN_4313 and MXAN_5140 and MXAN_2236 and MXAN_6266 and MXAN_5361 and MXAN_4364 and MXAN_5325 and MXAN_2470 and MXAN_2661) or MXAN_4450 or (MXAN_5759 and MXAN_6322). Rhea 29358; KEGG R02102; MetaNetX MNXR102028.
- ATP + Deoxyuridine -> ADP + dUMP + H+ in the cytosol. ATP:deoxyuridine 5'-phosphotransferase (EC 2.7.1.21), encoded by MXAN_5072. Rhea 28209, 28207; KEGG R02099; MetaNetX MNXR97817.
- dUMP + 5-10-Methylenetetrahydrofolate -> Dihydrofolate + dTMP in the cytosol. 5,10-Methylenetetrahydrofolate:dUMP C-methyltransferase (EC 2.1.1.45), encoded by MXAN_5942. Rhea 12107, 12105; KEGG R02101; MetaNetX MNXR104889, MNXR141921.
- dTMP + H2O -> Phosphate + Thymidine in the cytosol. Thymidylate 5'-phosphohydrolase (EC 3.1.3.5, 3.1.3.35), encoded by (MXAN_4313 and MXAN_5140 and MXAN_2236 and MXAN_6266 and MXAN_5361 and MXAN_4364 and MXAN_5325 and MXAN_2470 and MXAN_2661) or MXAN_4450 or (MXAN_5759 and MXAN_6322). Rhea 11083; KEGG R01569; MetaNetX MNXR102035.
- Phosphate + Thymidine <-> deoxyribose-1-phosphate + Thymine in the cytosol. thymidine:phosphate deoxy-alpha-D-ribosyltransferase [c] (EC 2.4.2.2, 2.4.2.4), encoded by MXAN_5710. Rhea 16040; KEGG R01570; MetaNetX MNXR104887, MNXR138868.
- Deoxyuridine + Phosphate <-> deoxyribose-1-phosphate + Uracil in the cytosol. deoxyuridine:orthophosphate 2-deoxy-D-ribosyltransferase (EC 2.4.2.23, 2.4.2.3, 2.4.2.1, 2.4.2.4), encoded by MXAN_2306 or MXAN_5710. Rhea 22827; KEGG R02484; MetaNetX MNXR138258, MNXR97818.
- Cytosine + H2O + H+ <-> NH3 + Uracil in the cytosol. Cytosine aminohydrolase (EC 3.5.4.1), encoded by MXAN_5420. Rhea 20608, 20606; KEGG R00974; MetaNetX MNXR96927.
- ribose-5-phosphate + Uracil <-> H2O + Pseudouridine 5'-phosphate in the cytosol. uracil hydro-lyase (adding D-ribose 5-phosphate;pseudouridine-5'-phosphate-forming) [c] (EC 4.2.1.70, 3.2.-.-), encoded by MXAN_3839. Rhea 18340; KEGG R01055; MetaNetX MNXR106808.
- PRPP + Uracil -> H+ + PPi + UMP in the cytosol. UMP:diphosphate phospho-alpha-D-ribosyltransferase [c] (EC 2.4.2.9), encoded by MXAN_0124. Rhea 13020; KEGG R00966; MetaNetX MNXR105142.
- Phosphate + Uridine <-> Ribose 1-phosphate + Uracil in the cytosol. Uridine:phosphate alpha-D-ribosyltransferase [c] (EC 2.4.2.2, 2.4.2.3), encoded by MXAN_5710. Rhea 24391; KEGG R01876; MetaNetX MNXR103377.
- Cytidine + Phosphate <-> Cytosine + Ribose 1-phosphate in the cytosol. Cytidine:orthophosphate alpha-D-ribosyltransferase (EC 2.4.2.2), encoded by MXAN_5710. KEGG R02296; MetaNetX MNXR103376.
- H2O + Uridine <-> D-Ribose + Uracil in the cytosol. Uridine ribohydrolase (EC 3.2.2.3, 3.2.2.8), no gene assigned. Rhea 15578, 15580; KEGG R01080; MetaNetX MNXR105161.
- 5-Methylcytosine + H2O + H+ <-> NH3 + Thymine in the cytosol. 5-Methylcytosine aminohydrolase (EC 3.5.4.1), encoded by MXAN_5420. Rhea 30762; KEGG R01411; MetaNetX MNXR101425.
- ATP + Thymidine -> ADP + dTMP + H+ in the cytosol. ATP:thymidine 5'-phosphotransferase (EC 2.7.1.21), encoded by MXAN_5072. Rhea 19132, 19130; KEGG R01567; MetaNetX MNXR104885.
- H2O + UTP -> H+ + PPi + UMP in the cytosol. Uridine triphosphate pyrophosphohydrolase (EC 3.6.1.8, 3.6.1.19), encoded by MXAN_4741. Rhea 29398, 29396; KEGG R00662; MetaNetX MNXR102055.
- ATP + L-Glutamine + H2O + UTP -> ADP + CTP + L-Glutamate + 2 H+ + Phosphate in the cytosol. UTP:L-glutamine amido-ligase (ADP-forming) [c] (EC 6.3.4.2), encoded by MXAN_1096. Rhea 26429, 26427; KEGG R00573; MetaNetX MNXR96945.
- ATP + CDP <-> ADP + CTP in the cytosol. ATP:CDP phosphotransferase [c] (EC 2.7.4.6), encoded by MXAN_3543. Rhea 25238, 25240; KEGG R00570; MetaNetX MNXR101936.
- CTP + H2O -> CMP + H+ + PPi in the cytosol. CTP diphosphohydrolase (diphosphate-forming) [c] (EC 3.6.1.8, 3.6.1.-, 3.6.1.65), encoded by MXAN_4741. Rhea 27765, 27763; KEGG R00515; MetaNetX MNXR102053.
- ATP + NH3 + UTP -> ADP + CTP + 2 H+ + Phosphate in the cytosol. UTP:ammonia ligase(ADP-forming) (EC 6.3.4.2), encoded by MXAN_1096. Rhea 16600, 16598; KEGG R00571; MetaNetX MNXR96944.
- Cytidine + UTP <-> CMP + H+ + UDP in the cytosol. UTP:cytidine 5'-phosphotransferase (EC 2.7.1.48), encoded by MXAN_4159. KEGG R00516; MetaNetX MNXR105173.
- ATP + UDP <-> ADP + UTP in the cytosol. ATP:UDP phosphotransferase [c] (EC 2.7.4.6), encoded by MXAN_3543. Rhea 25099, 25101; KEGG R00156; MetaNetX MNXR101935.
- GTP + Uridine -> GDP + H+ + UMP in the cytosol. GTP:uridine 5'-phosphotransferase (EC 2.7.1.48), encoded by MXAN_4159. Rhea 27653; KEGG R00968; MetaNetX MNXR105163.
- ATP + Uridine -> ADP + H+ + UMP in the cytosol. ATP:uridine 5'-phosphotransferase (EC 2.7.1.48), encoded by MXAN_4159. Rhea 16828, 16826; KEGG R00964; MetaNetX MNXR105162.
- ITP + Uridine -> H+ + IDP + UMP in the cytosol. ITP:uridine 5'-phosphotransferase (EC 2.7.1.48), encoded by MXAN_4159. KEGG R00970; MetaNetX MNXR105164.
- Cytidine + ITP <-> CMP + H+ + IDP in the cytosol. ITP:cytidine 5'-phosphotransferase (EC 2.7.1.48), encoded by MXAN_4159. KEGG R00962; MetaNetX MNXR100885.
- H+ + NADPH + trdox -> NADP + trdrd in the cytosol. NADPH:oxidized-thioredoxin oxidoreductase [c] (EC 1.8.1.9, 1.6.4.5), encoded by MXAN_0444 and MXAN_7357 and MXAN_1954. Rhea 20348; KEGG R02016; MetaNetX MNXR104766.
- trdrd + UDP -> dUDP + H2O + trdox in the cytosol. 2'-Deoxyuridine 5'-diphosphate:oxidized-thioredoxin 2'-oxidoreductase [c] (EC 1.17.4.1), encoded by MXAN_5058 and MXAN_5057. Rhea 28029, 28028; KEGG R02018; MetaNetX MNXR104066.
- 2'-Deoxy-5-hydroxymethylcytidine-5'-diphosphate + ATP -> 2'-Deoxy-5-hydroxymethylcytidine-5'-triphosphate + ADP in the cytosol. ATP:2'-deoxy-5-hydroxymethylcytidine-5'-diphosphate phosphotransferase [c] (EC 2.7.4.6), encoded by MXAN_3543. KEGG R00139; MetaNetX MNXR106405.
- dCMP + H2O -> Deoxycytidine + Phosphate in the cytosol. 2'-Deoxycytidine 5'-monophosphate phosphohydrolase (EC 3.1.3.-, 3.1.3.5), encoded by (MXAN_4313 and MXAN_5140 and MXAN_2236 and MXAN_6266 and MXAN_5361 and MXAN_4364 and MXAN_5325 and MXAN_2470 and MXAN_2661) or MXAN_4450 or (MXAN_5759 and MXAN_6322). Rhea 29364, 29366; KEGG R01664; MetaNetX MNXR102033.
- Deoxycytidine + H2O + H+ -> Deoxyuridine + NH3 in the cytosol. Deoxycytidine aminohydrolase (EC 3.5.4.14, 3.5.4.5), encoded by MXAN_5706. Rhea 13436, 13434; KEGG R02485; MetaNetX MNXR97207.
- H+ + Orotidylic acid -> CO2 + UMP in the cytosol. orotidine-5'-phosphate carboxy-lyase (UMP-forming) [c] (EC 4.1.1.23), encoded by MXAN_5910. Rhea 11597, 11599; KEGG R00965; MetaNetX MNXR102190.
- dCMP + H2O + H+ -> dUMP + NH3 in the cytosol. dCMP aminohydrolase (EC 3.5.4.12), encoded by MXAN_4044. Rhea 22925, 22927; KEGG R01663; MetaNetX MNXR97185.
- H+ + Orotidylic acid + PPi <-> Orotate + PRPP in the cytosol. Orotidine-5'-phosphate:diphosphate phospho-alpha-D-ribosyl-transferase [c] (EC 2.4.2.10), encoded by MXAN_4633. Rhea 10383; KEGG R01870; MetaNetX MNXR102231.
- S-Dihydroorotate + H2O <-> N-Carbamoyl-L-aspartate + H+ in the cytosol. (S)-Dihydroorotate amidohydrolase (EC 3.5.2.3), encoded by MXAN_3511. Rhea 24299; KEGG R01993; MetaNetX MNXR97428.
- CMP + H2O -> Cytidine + Phosphate in the cytosol. Cytidine-5'-monophosphate phosphohydrolase (EC 3.1.3.91, 3.1.3.5), encoded by (MXAN_4313 and MXAN_5140 and MXAN_2236 and MXAN_6266 and MXAN_5361 and MXAN_4364 and MXAN_5325 and MXAN_2470 and MXAN_2661) or MXAN_4450 or (MXAN_5759 and MXAN_6322). Rhea 29368, 29370; KEGG R00511; MetaNetX MNXR102034.
- Cytidine + GTP -> CMP + GDP + H+ in the cytosol. GTP:cytidine 5'-phosphotransferase (EC 2.7.1.-, 2.7.1.48), encoded by MXAN_4159. Rhea 28165; KEGG R00517; MetaNetX MNXR97042.
- ATP + Cytidine -> ADP + CMP + H+ in the cytosol. ATP:cytidine 5'-phosphotransferase (EC 2.7.1.-, 2.7.1.48, 2.7.1.213), encoded by MXAN_4159. Rhea 24675, 24677; KEGG R00513; MetaNetX MNXR97041.
- Cytidine + dGTP -> CMP + dGDP + H+ in the cytosol. dGTP:cytidine 5'-phosphotransferase (EC 2.7.1.48), encoded by MXAN_4159. KEGG R02091; MetaNetX MNXR97326.
- Cytidine + H2O + H+ -> NH3 + Uridine in the cytosol. Cytidine aminohydrolase (EC 3.5.4.5), encoded by MXAN_5706. Rhea 16070, 16072; KEGG R01878; MetaNetX MNXR97039.
- 2 ATP + L-Glutamine + H2O + H2CO3 -> 2 ADP + Carbamoylphosphate + L-Glutamate + 2 H+ + Phosphate in the cytosol. hydrogen-carbonate:L-glutamine amido-ligase (ADP-forming, carbamate-phosphorylating) [c] (EC 6.3.5.5), encoded by MXAN_3512 and MXAN_3388. Rhea 18634, 18636; KEGG R00575; MetaNetX MNXR96485.
- L-Aspartate + Carbamoylphosphate -> N-Carbamoyl-L-aspartate + H+ + Phosphate in the cytosol. Carbamoyl-phosphate:L-aspartate carbamoyltransferase (EC 2.1.3.2), encoded by MXAN_3510. Rhea 20016; KEGG R01397; MetaNetX MNXR96080.
- Hydracrylic acid + NADP <-> H+ + 3-Oxopropanoate + NADPH in the cytosol. 3-hydroxypropionate:NADP+ oxidoreductase [c] (EC 1.1.1.-, 1.1.1.298), encoded by MXAN_6869. Rhea 26440; KEGG R09289; MetaNetX MNXR101737.